378_genome (pavan-kumar-s/community_modelling): fatty acid beta-oxidation V (unsaturated, odd number, di-isomerase-dependent)
Organism: an organism or community that the file does not name
5 reactions and 1 gene.

reaction | equation | compartment | EC | gene rule | PMID
rxn09475_c0: acyl-CoA oxidase (octadecanoyl-CoA), peroxisomal | H+ + O2 + strcoa => H2O2 + (2E)-Octadecenoyl-CoA | cytosol | 1.3.3.6 | NODE_2_231397_232440 | -
rxn09476_c0: acyl-CoA oxidase (hexadecanoyl-CoA), peroxisomal | O2 + Palmitoyl-CoA => H2O2 + (2E)-Hexadecenoyl-CoA | cytosol | 1.3.3.6 | NODE_2_231397_232440 | -
rxn09477_c0: acyl-CoA oxidase | O2 + Myristoyl-CoA => H2O2 + (2E)-Tetradecenoyl-CoA | cytosol | 1.3.3.6 | NODE_2_231397_232440 | -
rxn09478_c0: acyl-CoA oxidase (dodecanoyl-CoA), peroxisomal | O2 + Lauroyl-CoA => H2O2 + (2E)-Dodecenoyl-CoA | cytosol | 1.3.3.6 | NODE_2_231397_232440 | -
rxn09479_c0: acyl-CoA oxidase (decanoyl-CoA), peroxisomal | O2 + Decanoyl-CoA => H2O2 + (2E)-Decenoyl-CoA | cytosol | 1.3.3.6 | NODE_2_231397_232440 | -